blankName (saracardoso/Metabolic_Models): Protein assembly
Organism: Homo sapiens
24 reactions and 13 genes.

- 1827 ATP + 13 glycyl-tRNA(gly) + 1828 H2O + 63 L-alanyl-tRNA(ala) + 27 L-arginyl-tRNA(arg) + 17 L-asparaginyl-tRNA(asn) + 36 L-aspartyl-tRNA(asp) + 35 L-cysteinyl-tRNA(cys) + 20 L-glutaminyl-tRNA(gln) + 62 L-glutamyl-tRNA(glu) + 16 L-histidyl-tRNA(his) + 9 L-isoleucyl-tRNA(ile) + 64 L-leucyl-tRNA(leu) + 60 L-lysyl-tRNA(lys) + 7 L-methionyl-tRNA(met) + 35 L-phenylalanyl-tRNA(phe) + 24 L-prolyl-tRNA(pro) + 28 L-seryl-tRNA(ser) + 29 L-threonyl-tRNA(thr) + 2 L-tryptophanyl-tRNA(trp) + 19 L-tyrosyl-tRNA(tyr) + 43 L-valyl-tRNA(val) => 1827 ADP + albumin + 2425 H+ + 1827 Pi + 63 tRNA(ala) + 27 tRNA(arg) + 17 tRNA(asn) + 36 tRNA(asp) + 35 tRNA(cys) + 20 tRNA(gln) + 62 tRNA(glu) + 13 tRNA(gly) + 16 tRNA(his) + 9 tRNA(ile) + 64 tRNA(leu) + 60 tRNA(lys) + 7 tRNA(met) + 35 tRNA(phe) + 24 tRNA(pro) + 28 tRNA(ser) + 29 tRNA(thr) + 2 tRNA(trp) + 19 tRNA(tyr) + 43 tRNA(val) in the cytosol. MAR05151, encoded by ALB. Closed in the default model.
- 1269 ATP + 16 glycyl-tRNA(gly) + 1270 H2O + 34 L-alanyl-tRNA(ala) + 16 L-arginyl-tRNA(arg) + 19 L-asparaginyl-tRNA(asn) + 25 L-aspartyl-tRNA(asp) + 3 L-cysteinyl-tRNA(cys) + 17 L-glutaminyl-tRNA(gln) + 29 L-glutamyl-tRNA(glu) + 9 L-histidyl-tRNA(his) + 20 L-isoleucyl-tRNA(ile) + 59 L-leucyl-tRNA(leu) + 26 L-lysyl-tRNA(lys) + 14 L-methionyl-tRNA(met) + 25 L-phenylalanyl-tRNA(phe) + 16 L-prolyl-tRNA(pro) + 30 L-seryl-tRNA(ser) + 29 L-threonyl-tRNA(thr) + 3 L-tryptophanyl-tRNA(trp) + 9 L-tyrosyl-tRNA(tyr) + 24 L-valyl-tRNA(val) => 1269 ADP + antichymotrypsin + 1680 H+ + 1269 Pi + 34 tRNA(ala) + 16 tRNA(arg) + 19 tRNA(asn) + 25 tRNA(asp) + 3 tRNA(cys) + 17 tRNA(gln) + 29 tRNA(glu) + 16 tRNA(gly) + 9 tRNA(his) + 20 tRNA(ile) + 59 tRNA(leu) + 26 tRNA(lys) + 14 tRNA(met) + 25 tRNA(phe) + 16 tRNA(pro) + 30 tRNA(ser) + 29 tRNA(thr) + 3 tRNA(trp) + 9 tRNA(tyr) + 24 tRNA(val) in the cytosol. MAR05152, encoded by SERPINA3. Closed in the default model.
- 1254 ATP + 24 glycyl-tRNA(gly) + 1255 H2O + 26 L-alanyl-tRNA(ala) + 7 L-arginyl-tRNA(arg) + 19 L-asparaginyl-tRNA(asn) + 24 L-aspartyl-tRNA(asp) + 3 L-cysteinyl-tRNA(cys) + 18 L-glutaminyl-tRNA(gln) + 32 L-glutamyl-tRNA(glu) + 13 L-histidyl-tRNA(his) + 20 L-isoleucyl-tRNA(ile) + 51 L-leucyl-tRNA(leu) + 34 L-lysyl-tRNA(lys) + 10 L-methionyl-tRNA(met) + 27 L-phenylalanyl-tRNA(phe) + 19 L-prolyl-tRNA(pro) + 25 L-seryl-tRNA(ser) + 30 L-threonyl-tRNA(thr) + 3 L-tryptophanyl-tRNA(trp) + 6 L-tyrosyl-tRNA(tyr) + 27 L-valyl-tRNA(val) => 1254 ADP + antitrypsin + 1657 H+ + 1254 Pi + 26 tRNA(ala) + 7 tRNA(arg) + 19 tRNA(asn) + 24 tRNA(asp) + 3 tRNA(cys) + 18 tRNA(gln) + 32 tRNA(glu) + 24 tRNA(gly) + 13 tRNA(his) + 20 tRNA(ile) + 51 tRNA(leu) + 34 tRNA(lys) + 10 tRNA(met) + 27 tRNA(phe) + 19 tRNA(pro) + 25 tRNA(ser) + 30 tRNA(thr) + 3 tRNA(trp) + 6 tRNA(tyr) + 27 tRNA(val) in the cytosol. MAR05153, encoded by SERPINA1. Closed in the default model.
- 13683 ATP + 207 glycyl-tRNA(gly) + 13684 H2O + 275 L-alanyl-tRNA(ala) + 150 L-arginyl-tRNA(arg) + 247 L-asparaginyl-tRNA(asn) + 233 L-aspartyl-tRNA(asp) + 25 L-cysteinyl-tRNA(cys) + 230 L-glutaminyl-tRNA(gln) + 298 L-glutamyl-tRNA(glu) + 115 L-histidyl-tRNA(his) + 285 L-isoleucyl-tRNA(ile) + 533 L-leucyl-tRNA(leu) + 357 L-lysyl-tRNA(lys) + 79 L-methionyl-tRNA(met) + 224 L-phenylalanyl-tRNA(phe) + 171 L-prolyl-tRNA(pro) + 392 L-seryl-tRNA(ser) + 300 L-threonyl-tRNA(thr) + 37 L-tryptophanyl-tRNA(trp) + 151 L-tyrosyl-tRNA(tyr) + 252 L-valyl-tRNA(val) => 13683 ADP + apoB100 + 18220 H+ + 13683 Pi + 275 tRNA(ala) + 150 tRNA(arg) + 247 tRNA(asn) + 233 tRNA(asp) + 25 tRNA(cys) + 230 tRNA(gln) + 298 tRNA(glu) + 207 tRNA(gly) + 115 tRNA(his) + 285 tRNA(ile) + 533 tRNA(leu) + 357 tRNA(lys) + 79 tRNA(met) + 224 tRNA(phe) + 171 tRNA(pro) + 392 tRNA(ser) + 300 tRNA(thr) + 37 tRNA(trp) + 151 tRNA(tyr) + 252 tRNA(val) in the cytosol. MAR05154, encoded by APOB. Closed in the default model.
- 372 ATP + 6 glycyl-tRNA(gly) + 373 H2O + 11 L-alanyl-tRNA(ala) + 9 L-arginyl-tRNA(arg) + L-asparaginyl-tRNA(asn) + 8 L-aspartyl-tRNA(asp) + 2 L-cysteinyl-tRNA(cys) + 7 L-glutaminyl-tRNA(gln) + 5 L-glutamyl-tRNA(glu) + L-histidyl-tRNA(his) + 4 L-isoleucyl-tRNA(ile) + 20 L-leucyl-tRNA(leu) + 4 L-lysyl-tRNA(lys) + 5 L-methionyl-tRNA(met) + 3 L-phenylalanyl-tRNA(phe) + 9 L-prolyl-tRNA(pro) + 8 L-seryl-tRNA(ser) + 6 L-threonyl-tRNA(thr) + 4 L-tyrosyl-tRNA(tyr) + 11 L-valyl-tRNA(val) => 372 ADP + apo-[ACP] + 496 H+ + 372 Pi + 11 tRNA(ala) + 9 tRNA(arg) + tRNA(asn) + 8 tRNA(asp) + 2 tRNA(cys) + 7 tRNA(gln) + 5 tRNA(glu) + 6 tRNA(gly) + tRNA(his) + 4 tRNA(ile) + 20 tRNA(leu) + 4 tRNA(lys) + 5 tRNA(met) + 3 tRNA(phe) + 9 tRNA(pro) + 8 tRNA(ser) + 6 tRNA(thr) + 4 tRNA(tyr) + 11 tRNA(val) in the cytosol. MAR05155, no gene assigned. Closed in the default model.
- 261 ATP + 3 glycyl-tRNA(gly) + 262 H2O + 3 L-alanyl-tRNA(ala) + L-arginyl-tRNA(arg) + L-asparaginyl-tRNA(asn) + 13 L-aspartyl-tRNA(asp) + L-cysteinyl-tRNA(cys) + 3 L-glutaminyl-tRNA(gln) + 9 L-glutamyl-tRNA(glu) + L-histidyl-tRNA(his) + 8 L-isoleucyl-tRNA(ile) + 10 L-leucyl-tRNA(leu) + 7 L-lysyl-tRNA(lys) + 5 L-methionyl-tRNA(met) + 3 L-phenylalanyl-tRNA(phe) + 5 L-prolyl-tRNA(pro) + 3 L-seryl-tRNA(ser) + L-threonyl-tRNA(thr) + 4 L-tyrosyl-tRNA(tyr) + 6 L-valyl-tRNA(val) => 261 ADP + 334 H+ + mitoApo-[ACP] + 261 Pi + 3 tRNA(ala) + tRNA(arg) + tRNA(asn) + 13 tRNA(asp) + tRNA(cys) + 3 tRNA(gln) + 9 tRNA(glu) + 3 tRNA(gly) + tRNA(his) + 8 tRNA(ile) + 10 tRNA(leu) + 7 tRNA(lys) + 5 tRNA(met) + 3 tRNA(phe) + 5 tRNA(pro) + 3 tRNA(ser) + tRNA(thr) + 4 tRNA(tyr) + 6 tRNA(val) in the cytosol. MAR05156, no gene assigned. Closed in the default model.
- 249 ATP + 3 glycyl-tRNA(gly) + 250 H2O + 5 L-alanyl-tRNA(ala) + 4 L-arginyl-tRNA(arg) + L-asparaginyl-tRNA(asn) + 4 L-aspartyl-tRNA(asp) + 3 L-glutaminyl-tRNA(gln) + 8 L-glutamyl-tRNA(glu) + 4 L-isoleucyl-tRNA(ile) + 12 L-leucyl-tRNA(leu) + 9 L-lysyl-tRNA(lys) + 2 L-methionyl-tRNA(met) + 4 L-phenylalanyl-tRNA(phe) + 4 L-prolyl-tRNA(pro) + 9 L-seryl-tRNA(ser) + 3 L-threonyl-tRNA(thr) + L-tryptophanyl-tRNA(trp) + 7 L-valyl-tRNA(val) => 249 ADP + apoC1 + 333 H+ + 249 Pi + 5 tRNA(ala) + 4 tRNA(arg) + tRNA(asn) + 4 tRNA(asp) + 3 tRNA(gln) + 8 tRNA(glu) + 3 tRNA(gly) + 4 tRNA(ile) + 12 tRNA(leu) + 9 tRNA(lys) + 2 tRNA(met) + 4 tRNA(phe) + 4 tRNA(pro) + 9 tRNA(ser) + 3 tRNA(thr) + tRNA(trp) + 7 tRNA(val) in the cytosol. MAR05157, encoded by APOC1.
- 303 ATP + 5 glycyl-tRNA(gly) + 304 H2O + 7 L-alanyl-tRNA(ala) + 2 L-arginyl-tRNA(arg) + L-asparaginyl-tRNA(asn) + 4 L-aspartyl-tRNA(asp) + 8 L-glutaminyl-tRNA(gln) + 8 L-glutamyl-tRNA(glu) + L-isoleucyl-tRNA(ile) + 15 L-leucyl-tRNA(leu) + 6 L-lysyl-tRNA(lys) + 3 L-methionyl-tRNA(met) + 4 L-phenylalanyl-tRNA(phe) + 5 L-prolyl-tRNA(pro) + 9 L-seryl-tRNA(ser) + 10 L-threonyl-tRNA(thr) + L-tryptophanyl-tRNA(trp) + 5 L-tyrosyl-tRNA(tyr) + 7 L-valyl-tRNA(val) => 303 ADP + apoC2 + 400 H+ + 303 Pi + 7 tRNA(ala) + 2 tRNA(arg) + tRNA(asn) + 4 tRNA(asp) + 8 tRNA(gln) + 8 tRNA(glu) + 5 tRNA(gly) + tRNA(ile) + 15 tRNA(leu) + 6 tRNA(lys) + 3 tRNA(met) + 4 tRNA(phe) + 5 tRNA(pro) + 9 tRNA(ser) + 10 tRNA(thr) + tRNA(trp) + 5 tRNA(tyr) + 7 tRNA(val) in the cytosol. MAR05158, encoded by APOC2. Closed in the default model.
- 297 ATP + 3 glycyl-tRNA(gly) + 298 H2O + 15 L-alanyl-tRNA(ala) + 4 L-arginyl-tRNA(arg) + 7 L-aspartyl-tRNA(asp) + 6 L-glutaminyl-tRNA(gln) + 5 L-glutamyl-tRNA(glu) + L-histidyl-tRNA(his) + 11 L-leucyl-tRNA(leu) + 6 L-lysyl-tRNA(lys) + 3 L-methionyl-tRNA(met) + 4 L-phenylalanyl-tRNA(phe) + 3 L-prolyl-tRNA(pro) + 12 L-seryl-tRNA(ser) + 5 L-threonyl-tRNA(thr) + 3 L-tryptophanyl-tRNA(trp) + 2 L-tyrosyl-tRNA(tyr) + 9 L-valyl-tRNA(val) => 297 ADP + apoC3 + 394 H+ + 297 Pi + 15 tRNA(ala) + 4 tRNA(arg) + 7 tRNA(asp) + 6 tRNA(gln) + 5 tRNA(glu) + 3 tRNA(gly) + tRNA(his) + 11 tRNA(leu) + 6 tRNA(lys) + 3 tRNA(met) + 4 tRNA(phe) + 3 tRNA(pro) + 12 tRNA(ser) + 5 tRNA(thr) + 3 tRNA(trp) + 2 tRNA(tyr) + 9 tRNA(val) in the cytosol. MAR05159, encoded by APOC3. Closed in the default model.
- 8022 ATP + 262 glycyl-tRNA(gly) + 8023 H2O + 134 L-alanyl-tRNA(ala) + 134 L-arginyl-tRNA(arg) + 138 L-asparaginyl-tRNA(asn) + 176 L-aspartyl-tRNA(asp) + 48 L-cysteinyl-tRNA(cys) + 110 L-glutaminyl-tRNA(gln) + 186 L-glutamyl-tRNA(glu) + 62 L-histidyl-tRNA(his) + 104 L-isoleucyl-tRNA(ile) + 166 L-leucyl-tRNA(leu) + 154 L-lysyl-tRNA(lys) + 48 L-methionyl-tRNA(met) + 98 L-phenylalanyl-tRNA(phe) + 114 L-prolyl-tRNA(pro) + 278 L-seryl-tRNA(ser) + 182 L-threonyl-tRNA(thr) + 60 L-tryptophanyl-tRNA(trp) + 98 L-tyrosyl-tRNA(tyr) + 122 L-valyl-tRNA(val) => 8022 ADP + fibrinogen + 10622 H+ + 8022 Pi + 134 tRNA(ala) + 134 tRNA(arg) + 138 tRNA(asn) + 176 tRNA(asp) + 48 tRNA(cys) + 110 tRNA(gln) + 186 tRNA(glu) + 262 tRNA(gly) + 62 tRNA(his) + 104 tRNA(ile) + 166 tRNA(leu) + 154 tRNA(lys) + 48 tRNA(met) + 98 tRNA(phe) + 114 tRNA(pro) + 278 tRNA(ser) + 182 tRNA(thr) + 60 tRNA(trp) + 98 tRNA(tyr) + 122 tRNA(val) in the cytosol. MAR05160, encoded by FGA. Closed in the default model.
- 1218 ATP + 31 glycyl-tRNA(gly) + 1219 H2O + 30 L-alanyl-tRNA(ala) + 9 L-arginyl-tRNA(arg) + 21 L-asparaginyl-tRNA(asn) + 25 L-aspartyl-tRNA(asp) + 12 L-cysteinyl-tRNA(cys) + 17 L-glutaminyl-tRNA(gln) + 25 L-glutamyl-tRNA(glu) + 13 L-histidyl-tRNA(his) + 18 L-isoleucyl-tRNA(ile) + 31 L-leucyl-tRNA(leu) + 35 L-lysyl-tRNA(lys) + 5 L-methionyl-tRNA(met) + 8 L-phenylalanyl-tRNA(phe) + 21 L-prolyl-tRNA(pro) + 18 L-seryl-tRNA(ser) + 22 L-threonyl-tRNA(thr) + 8 L-tryptophanyl-tRNA(trp) + 21 L-tyrosyl-tRNA(tyr) + 36 L-valyl-tRNA(val) => 1218 ADP + 1618 H+ + haptoglobin + 1218 Pi + 30 tRNA(ala) + 9 tRNA(arg) + 21 tRNA(asn) + 25 tRNA(asp) + 12 tRNA(cys) + 17 tRNA(gln) + 25 tRNA(glu) + 31 tRNA(gly) + 13 tRNA(his) + 18 tRNA(ile) + 31 tRNA(leu) + 35 tRNA(lys) + 5 tRNA(met) + 8 tRNA(phe) + 21 tRNA(pro) + 18 tRNA(ser) + 22 tRNA(thr) + 8 tRNA(trp) + 21 tRNA(tyr) + 36 tRNA(val) in the cytosol. MAR05161, no gene assigned. Closed in the default model.
- 2430 ATP + 62 glycyl-tRNA(gly) + 2431 H2O + 37 L-alanyl-tRNA(ala) + 42 L-arginyl-tRNA(arg) + 40 L-asparaginyl-tRNA(asn) + 36 L-aspartyl-tRNA(asp) + 48 L-cysteinyl-tRNA(cys) + 31 L-glutaminyl-tRNA(gln) + 56 L-glutamyl-tRNA(glu) + 24 L-histidyl-tRNA(his) + 22 L-isoleucyl-tRNA(ile) + 48 L-leucyl-tRNA(leu) + 49 L-lysyl-tRNA(lys) + 11 L-methionyl-tRNA(met) + 21 L-phenylalanyl-tRNA(phe) + 69 L-prolyl-tRNA(pro) + 56 L-seryl-tRNA(ser) + 61 L-threonyl-tRNA(thr) + 19 L-tryptophanyl-tRNA(trp) + 30 L-tyrosyl-tRNA(tyr) + 48 L-valyl-tRNA(val) => 2430 ADP + 3239 H+ + 2430 Pi + plasminogen + 37 tRNA(ala) + 42 tRNA(arg) + 40 tRNA(asn) + 36 tRNA(asp) + 48 tRNA(cys) + 31 tRNA(gln) + 56 tRNA(glu) + 62 tRNA(gly) + 24 tRNA(his) + 22 tRNA(ile) + 48 tRNA(leu) + 49 tRNA(lys) + 11 tRNA(met) + 21 tRNA(phe) + 69 tRNA(pro) + 56 tRNA(ser) + 61 tRNA(thr) + 19 tRNA(trp) + 30 tRNA(tyr) + 48 tRNA(val) in the cytosol. MAR05162, encoded by PLG. Closed in the default model.
- 1866 ATP + 49 glycyl-tRNA(gly) + 1867 H2O + 42 L-alanyl-tRNA(ala) + 44 L-arginyl-tRNA(arg) + 25 L-asparaginyl-tRNA(asn) + 35 L-aspartyl-tRNA(asp) + 26 L-cysteinyl-tRNA(cys) + 26 L-glutaminyl-tRNA(gln) + 51 L-glutamyl-tRNA(glu) + 13 L-histidyl-tRNA(his) + 22 L-isoleucyl-tRNA(ile) + 51 L-leucyl-tRNA(leu) + 29 L-lysyl-tRNA(lys) + 9 L-methionyl-tRNA(met) + 21 L-phenylalanyl-tRNA(phe) + 33 L-prolyl-tRNA(pro) + 38 L-seryl-tRNA(ser) + 36 L-threonyl-tRNA(thr) + 14 L-tryptophanyl-tRNA(trp) + 21 L-tyrosyl-tRNA(tyr) + 37 L-valyl-tRNA(val) => 1866 ADP + 2475 H+ + 1866 Pi + prothrombin + 42 tRNA(ala) + 44 tRNA(arg) + 25 tRNA(asn) + 35 tRNA(asp) + 26 tRNA(cys) + 26 tRNA(gln) + 51 tRNA(glu) + 49 tRNA(gly) + 13 tRNA(his) + 22 tRNA(ile) + 51 tRNA(leu) + 29 tRNA(lys) + 9 tRNA(met) + 21 tRNA(phe) + 33 tRNA(pro) + 38 tRNA(ser) + 36 tRNA(thr) + 14 tRNA(trp) + 21 tRNA(tyr) + 37 tRNA(val) in the cytosol. MAR05163, encoded by F2. Closed in the default model.
- 2094 ATP + 52 glycyl-tRNA(gly) + 2095 H2O + 61 L-alanyl-tRNA(ala) + 27 L-arginyl-tRNA(arg) + 34 L-asparaginyl-tRNA(asn) + 45 L-aspartyl-tRNA(asp) + 40 L-cysteinyl-tRNA(cys) + 17 L-glutaminyl-tRNA(gln) + 42 L-glutamyl-tRNA(glu) + 19 L-histidyl-tRNA(his) + 15 L-isoleucyl-tRNA(ile) + 65 L-leucyl-tRNA(leu) + 58 L-lysyl-tRNA(lys) + 10 L-methionyl-tRNA(met) + 28 L-phenylalanyl-tRNA(phe) + 32 L-prolyl-tRNA(pro) + 41 L-seryl-tRNA(ser) + 30 L-threonyl-tRNA(thr) + 8 L-tryptophanyl-tRNA(trp) + 26 L-tyrosyl-tRNA(tyr) + 48 L-valyl-tRNA(val) => MAM00186c + 2094 ADP + 2790 H+ + 2094 Pi + 61 tRNA(ala) + 27 tRNA(arg) + 34 tRNA(asn) + 45 tRNA(asp) + 40 tRNA(cys) + 17 tRNA(gln) + 42 tRNA(glu) + 52 tRNA(gly) + 19 tRNA(his) + 15 tRNA(ile) + 65 tRNA(leu) + 58 tRNA(lys) + 10 tRNA(met) + 28 tRNA(phe) + 32 tRNA(pro) + 41 tRNA(ser) + 30 tRNA(thr) + 8 tRNA(trp) + 26 tRNA(tyr) + 48 tRNA(val) in the cytosol. MAR05164, encoded by TFRC.
- 951 ATP + 18 glycyl-tRNA(gly) + 952 H2O + 39 L-alanyl-tRNA(ala) + 34 L-arginyl-tRNA(arg) + L-asparaginyl-tRNA(asn) + 11 L-aspartyl-tRNA(asp) + 2 L-cysteinyl-tRNA(cys) + 32 L-glutaminyl-tRNA(gln) + 40 L-glutamyl-tRNA(glu) + 2 L-histidyl-tRNA(his) + 2 L-isoleucyl-tRNA(ile) + 41 L-leucyl-tRNA(leu) + 13 L-lysyl-tRNA(lys) + 8 L-methionyl-tRNA(met) + 4 L-phenylalanyl-tRNA(phe) + 8 L-prolyl-tRNA(pro) + 14 L-seryl-tRNA(ser) + 12 L-threonyl-tRNA(thr) + 8 L-tryptophanyl-tRNA(trp) + 4 L-tyrosyl-tRNA(tyr) + 24 L-valyl-tRNA(val) => 951 ADP + apoE + 1264 H+ + 951 Pi + 39 tRNA(ala) + 34 tRNA(arg) + tRNA(asn) + 11 tRNA(asp) + 2 tRNA(cys) + 32 tRNA(gln) + 40 tRNA(glu) + 18 tRNA(gly) + 2 tRNA(his) + 2 tRNA(ile) + 41 tRNA(leu) + 13 tRNA(lys) + 8 tRNA(met) + 4 tRNA(phe) + 8 tRNA(pro) + 14 tRNA(ser) + 12 tRNA(thr) + 8 tRNA(trp) + 4 tRNA(tyr) + 24 tRNA(val) in the cytosol. MAR05165, encoded by APOE.
- 801 ATP + 11 glycyl-tRNA(gly) + 802 H2O + 23 L-alanyl-tRNA(ala) + 17 L-arginyl-tRNA(arg) + 5 L-asparaginyl-tRNA(asn) + 16 L-aspartyl-tRNA(asp) + 19 L-glutaminyl-tRNA(gln) + 30 L-glutamyl-tRNA(glu) + 6 L-histidyl-tRNA(his) + 41 L-leucyl-tRNA(leu) + 22 L-lysyl-tRNA(lys) + 4 L-methionyl-tRNA(met) + 8 L-phenylalanyl-tRNA(phe) + 10 L-prolyl-tRNA(pro) + 16 L-seryl-tRNA(ser) + 12 L-threonyl-tRNA(thr) + 5 L-tryptophanyl-tRNA(trp) + 7 L-tyrosyl-tRNA(tyr) + 15 L-valyl-tRNA(val) => 801 ADP + apoA1 + 1061 H+ + 801 Pi + 23 tRNA(ala) + 17 tRNA(arg) + 5 tRNA(asn) + 16 tRNA(asp) + 19 tRNA(gln) + 30 tRNA(glu) + 11 tRNA(gly) + 6 tRNA(his) + 41 tRNA(leu) + 22 tRNA(lys) + 4 tRNA(met) + 8 tRNA(phe) + 10 tRNA(pro) + 16 tRNA(ser) + 12 tRNA(thr) + 5 tRNA(trp) + 7 tRNA(tyr) + 15 tRNA(val) in the cytosol. MAR05166 (EC 3.4.24.19), encoded by BMP1.
- 315 ATP + 5 glycyl-tRNA(gly) + 316 H2O + 8 L-alanyl-tRNA(ala) + 3 L-asparaginyl-tRNA(asn) + 7 L-aspartyl-tRNA(asp) + 5 L-cysteinyl-tRNA(cys) + 5 L-glutaminyl-tRNA(gln) + 10 L-glutamyl-tRNA(glu) + L-histidyl-tRNA(his) + 4 L-isoleucyl-tRNA(ile) + 6 L-leucyl-tRNA(leu) + 12 L-lysyl-tRNA(lys) + 3 L-methionyl-tRNA(met) + 9 L-phenylalanyl-tRNA(phe) + 3 L-prolyl-tRNA(pro) + 7 L-seryl-tRNA(ser) + 4 L-threonyl-tRNA(thr) + L-tryptophanyl-tRNA(trp) + L-tyrosyl-tRNA(tyr) + 11 L-valyl-tRNA(val) => 315 ADP + 415 H+ + 315 Pi + thioredoxin + 8 tRNA(ala) + 3 tRNA(asn) + 7 tRNA(asp) + 5 tRNA(cys) + 5 tRNA(gln) + 10 tRNA(glu) + 5 tRNA(gly) + tRNA(his) + 4 tRNA(ile) + 6 tRNA(leu) + 12 tRNA(lys) + 3 tRNA(met) + 9 tRNA(phe) + 3 tRNA(pro) + 7 tRNA(ser) + 4 tRNA(thr) + tRNA(trp) + tRNA(tyr) + 11 tRNA(val) in the cytosol. MAR05167, no gene assigned. PMID 14702039, 15164053, 16097034, 1874447, 1998498, 2176490, 2785919, 3170595. Closed in the default model.
- 498 ATP + 10 glycyl-tRNA(gly) + 499 H2O + 11 L-alanyl-tRNA(ala) + 9 L-arginyl-tRNA(arg) + 4 L-asparaginyl-tRNA(asn) + 12 L-aspartyl-tRNA(asp) + 3 L-cysteinyl-tRNA(cys) + 10 L-glutaminyl-tRNA(gln) + 6 L-glutamyl-tRNA(glu) + 3 L-histidyl-tRNA(his) + 9 L-isoleucyl-tRNA(ile) + 15 L-leucyl-tRNA(leu) + 11 L-lysyl-tRNA(lys) + 4 L-methionyl-tRNA(met) + 6 L-phenylalanyl-tRNA(phe) + 12 L-prolyl-tRNA(pro) + 8 L-seryl-tRNA(ser) + 12 L-threonyl-tRNA(thr) + 2 L-tryptophanyl-tRNA(trp) + 2 L-tyrosyl-tRNA(tyr) + 17 L-valyl-tRNA(val) => 498 ADP + 666 H+ + mitothioredoxin + 498 Pi + 11 tRNA(ala) + 9 tRNA(arg) + 4 tRNA(asn) + 12 tRNA(asp) + 3 tRNA(cys) + 10 tRNA(gln) + 6 tRNA(glu) + 10 tRNA(gly) + 3 tRNA(his) + 9 tRNA(ile) + 15 tRNA(leu) + 11 tRNA(lys) + 4 tRNA(met) + 6 tRNA(phe) + 12 tRNA(pro) + 8 tRNA(ser) + 12 tRNA(thr) + 2 tRNA(trp) + 2 tRNA(tyr) + 17 tRNA(val) in the cytosol. MAR05168, no gene assigned. PMID 10591208, 12032145, 12080052, 15461802, 15489334, 16195549. Closed in the default model.
- 855 ATP + 21 glycyl-tRNA(gly) + 856 H2O + 21 L-alanyl-tRNA(ala) + 20 L-arginyl-tRNA(arg) + 11 L-asparaginyl-tRNA(asn) + 10 L-aspartyl-tRNA(asp) + 5 L-cysteinyl-tRNA(cys) + 17 L-glutaminyl-tRNA(gln) + 22 L-glutamyl-tRNA(glu) + 6 L-histidyl-tRNA(his) + 10 L-isoleucyl-tRNA(ile) + 31 L-leucyl-tRNA(leu) + 19 L-lysyl-tRNA(lys) + 12 L-methionyl-tRNA(met) + 6 L-phenylalanyl-tRNA(phe) + 12 L-prolyl-tRNA(pro) + 20 L-seryl-tRNA(ser) + 12 L-threonyl-tRNA(thr) + 5 L-tryptophanyl-tRNA(trp) + 4 L-tyrosyl-tRNA(tyr) + 21 L-valyl-tRNA(val) => 855 ADP + 1147 H+ + 855 Pi + STAR + 21 tRNA(ala) + 20 tRNA(arg) + 11 tRNA(asn) + 10 tRNA(asp) + 5 tRNA(cys) + 17 tRNA(gln) + 22 tRNA(glu) + 21 tRNA(gly) + 6 tRNA(his) + 10 tRNA(ile) + 31 tRNA(leu) + 19 tRNA(lys) + 12 tRNA(met) + 6 tRNA(phe) + 12 tRNA(pro) + 20 tRNA(ser) + 12 tRNA(thr) + 5 tRNA(trp) + 4 tRNA(tyr) + 21 tRNA(val) in the cytosol. MAR05169, no gene assigned.
- 579 ATP + 13 glycyl-tRNA(gly) + 580 H2O + 10 L-alanyl-tRNA(ala) + 4 L-arginyl-tRNA(arg) + 3 L-asparaginyl-tRNA(asn) + 9 L-aspartyl-tRNA(asp) + 8 L-cysteinyl-tRNA(cys) + 4 L-glutaminyl-tRNA(gln) + 11 L-glutamyl-tRNA(glu) + 3 L-histidyl-tRNA(his) + 12 L-isoleucyl-tRNA(ile) + 28 L-leucyl-tRNA(leu) + 11 L-lysyl-tRNA(lys) + 4 L-methionyl-tRNA(met) + 5 L-phenylalanyl-tRNA(phe) + 19 L-prolyl-tRNA(pro) + 20 L-seryl-tRNA(ser) + 10 L-threonyl-tRNA(thr) + 3 L-tryptophanyl-tRNA(trp) + 4 L-tyrosyl-tRNA(tyr) + 12 L-valyl-tRNA(val) => 579 ADP + GM2A + 767 H+ + 579 Pi + 10 tRNA(ala) + 4 tRNA(arg) + 3 tRNA(asn) + 9 tRNA(asp) + 8 tRNA(cys) + 4 tRNA(gln) + 11 tRNA(glu) + 13 tRNA(gly) + 3 tRNA(his) + 12 tRNA(ile) + 28 tRNA(leu) + 11 tRNA(lys) + 4 tRNA(met) + 5 tRNA(phe) + 19 tRNA(pro) + 20 tRNA(ser) + 10 tRNA(thr) + 3 tRNA(trp) + 4 tRNA(tyr) + 12 tRNA(val) in the cytosol. MAR05170, no gene assigned.
- 975 ATP + 28 glycyl-tRNA(gly) + 976 H2O + 38 L-alanyl-tRNA(ala) + 23 L-arginyl-tRNA(arg) + 5 L-asparaginyl-tRNA(asn) + 14 L-aspartyl-tRNA(asp) + 6 L-cysteinyl-tRNA(cys) + 7 L-glutaminyl-tRNA(gln) + 15 L-glutamyl-tRNA(glu) + 10 L-histidyl-tRNA(his) + 6 L-isoleucyl-tRNA(ile) + 37 L-leucyl-tRNA(leu) + 14 L-lysyl-tRNA(lys) + 14 L-methionyl-tRNA(met) + 10 L-phenylalanyl-tRNA(phe) + 26 L-prolyl-tRNA(pro) + 25 L-seryl-tRNA(ser) + 10 L-threonyl-tRNA(thr) + 3 L-tryptophanyl-tRNA(trp) + 14 L-tyrosyl-tRNA(tyr) + 20 L-valyl-tRNA(val) => 975 ADP + apocytochrome-C + 1308 H+ + 975 Pi + 38 tRNA(ala) + 23 tRNA(arg) + 5 tRNA(asn) + 14 tRNA(asp) + 6 tRNA(cys) + 7 tRNA(gln) + 15 tRNA(glu) + 28 tRNA(gly) + 10 tRNA(his) + 6 tRNA(ile) + 37 tRNA(leu) + 14 tRNA(lys) + 14 tRNA(met) + 10 tRNA(phe) + 26 tRNA(pro) + 25 tRNA(ser) + 10 tRNA(thr) + 3 tRNA(trp) + 14 tRNA(tyr) + 20 tRNA(val) in the cytosol. MAR05171, no gene assigned.
- 1050 ATP + 18 glycyl-tRNA(gly) + 1051 H2O + 22 L-alanyl-tRNA(ala) + 12 L-arginyl-tRNA(arg) + 12 L-asparaginyl-tRNA(asn) + 26 L-aspartyl-tRNA(asp) + 6 L-cysteinyl-tRNA(cys) + 14 L-glutaminyl-tRNA(gln) + 15 L-glutamyl-tRNA(glu) + 9 L-histidyl-tRNA(his) + 12 L-isoleucyl-tRNA(ile) + 39 L-leucyl-tRNA(leu) + 18 L-lysyl-tRNA(lys) + 8 L-methionyl-tRNA(met) + 20 L-phenylalanyl-tRNA(phe) + 15 L-prolyl-tRNA(pro) + 31 L-seryl-tRNA(ser) + 25 L-threonyl-tRNA(thr) + 7 L-tryptophanyl-tRNA(trp) + 13 L-tyrosyl-tRNA(tyr) + 28 L-valyl-tRNA(val) => 1050 ADP + glycogenin + 1389 H+ + 1050 Pi + 22 tRNA(ala) + 12 tRNA(arg) + 12 tRNA(asn) + 26 tRNA(asp) + 6 tRNA(cys) + 14 tRNA(gln) + 15 tRNA(glu) + 18 tRNA(gly) + 9 tRNA(his) + 12 tRNA(ile) + 39 tRNA(leu) + 18 tRNA(lys) + 8 tRNA(met) + 20 tRNA(phe) + 15 tRNA(pro) + 31 tRNA(ser) + 25 tRNA(thr) + 7 tRNA(trp) + 13 tRNA(tyr) + 28 tRNA(val) in the cytosol. MAR05172, no gene assigned. PMID 10395894, 10721716, 15489334, 8602861, 8661012. Closed in the default model.
- 1425 ATP + 32 glycyl-tRNA(gly) + 1426 H2O + 34 L-alanyl-tRNA(ala) + 22 L-arginyl-tRNA(arg) + 20 L-asparaginyl-tRNA(asn) + 22 L-aspartyl-tRNA(asp) + 10 L-cysteinyl-tRNA(cys) + 13 L-glutaminyl-tRNA(gln) + 31 L-glutamyl-tRNA(glu) + 16 L-histidyl-tRNA(his) + 25 L-isoleucyl-tRNA(ile) + 38 L-leucyl-tRNA(leu) + 35 L-lysyl-tRNA(lys) + 7 L-methionyl-tRNA(met) + 21 L-phenylalanyl-tRNA(phe) + 20 L-prolyl-tRNA(pro) + 43 L-seryl-tRNA(ser) + 25 L-threonyl-tRNA(thr) + 9 L-tryptophanyl-tRNA(trp) + 17 L-tyrosyl-tRNA(tyr) + 35 L-valyl-tRNA(val) => 1425 ADP + 1904 H+ + LPL + 1425 Pi + 34 tRNA(ala) + 22 tRNA(arg) + 20 tRNA(asn) + 22 tRNA(asp) + 10 tRNA(cys) + 13 tRNA(gln) + 31 tRNA(glu) + 32 tRNA(gly) + 16 tRNA(his) + 25 tRNA(ile) + 38 tRNA(leu) + 35 tRNA(lys) + 7 tRNA(met) + 21 tRNA(phe) + 20 tRNA(pro) + 43 tRNA(ser) + 25 tRNA(thr) + 9 tRNA(trp) + 17 tRNA(tyr) + 35 tRNA(val) in the cytosol. MAR05174, no gene assigned. Closed in the default model.
- 0.6 alanine + 0.377 arginine + 0.2881 asparagine + 0.359 aspartate + 0.145 cysteine + 0.386 glutamate + 0.322 glutamine + 0.538 glycine + 0.143 histidine + 0.324 isoleucine + 0.564 leucine + 0.57 lysine + 0.138 methionine + 0.219 phenylalanine + 0.313 proline + 0.43 serine + 0.386 threonine + 0.044 tryptophan + 0.182 tyrosine + 0.416 valine => [protein] in the cytosol. PROTEIN_BS, no gene assigned. Closed in the default model.